Tyrosine, Tryptophan, and Phenylalanine Metabolism in an organism or community that the file does not name
Subsystem of 150 (SBRG/bigg_models), a genome-scale metabolic model of an organism or community that the file does not name. It holds 23 reactions and 24 genes.

- Phosphoenolpyruvate + H2O + D-Erythrose 4-phosphate → Phosphate + 2-Dehydro-3-deoxy-D-arabino-heptonate 7-phosphate in the cytosol. 3-deoxy-D-arabino-heptulosonate 7-phosphate synthetase (EC 2.5.1.54), encoded by ECUMN_2926 or ECUMN_0838 or ECUMN_1995.
- 2-Dehydro-3-deoxy-D-arabino-heptonate 7-phosphate → Phosphate + 3-Dehydroquinate in the cytosol. 3-dehydroquinate synthase (EC 4.2.3.4), encoded by ECUMN_3847.
- 3-Dehydroquinate → H2O + 3-Dehydroshikimate in the cytosol. 3-dehydroquinate dehydratase, irreversible (EC 4.2.1.10), encoded by ECUMN_1982.
- Nicotinamide adenine dinucleotide phosphate - reduced + H+ + 3-Dehydroshikimate ⇌ Nicotinamide adenine dinucleotide phosphate + Shikimate in the cytosol. Shikimate dehydrogenase (EC 1.1.1.25, 1.1.1.282), encoded by ECUMN_1981 or ECUMN_3755.
- Shikimate + ATP → Shikimate 5-phosphate + H+ + ADP in the cytosol. Shikimate kinase (EC 2.7.1.71), encoded by ECUMN_3848 or ECUMN_0426.
- Phosphoenolpyruvate + Shikimate 5-phosphate ⇌ 5-O-(1-Carboxyvinyl)-3-phosphoshikimate + Phosphate in the cytosol. 3-phosphoshikimate 1-carboxyvinyltransferase (EC 2.5.1.19), encoded by ECUMN_1101.
- 5-O-(1-Carboxyvinyl)-3-phosphoshikimate → Phosphate + chorismate in the cytosol. Chorismate synthase (EC 4.2.3.5), encoded by ECUMN_2669.
- L-Glutamine + chorismate → L-Glutamate + Anthranilate + H+ + Pyruvate in the cytosol. Anthranilate synthase (EC 4.1.3.27), encoded by ECUMN_1562 and ECUMN_1563.
- Anthranilate + Acetyl-CoA → Coenzyme A + N-Acetylanthranilate in the cytosol. Acetyl-CoA:anthranilate acetyltransferase, encoded by ECUMN_1714.
- Anthranilate + 5-Phospho-alpha-D-ribose 1-diphosphate → N-(5-Phospho-D-ribosyl)anthranilate + Diphosphate in the cytosol. Anthranilate phosphoribosyltransferase (EC 2.4.2.18), encoded by ECUMN_1562.
- N-(5-Phospho-D-ribosyl)anthranilate → 1-(2-Carboxyphenylamino)-1-deoxy-D-ribulose 5-phosphate in the cytosol. Phosphoribosylanthranilate isomerase (irreversible) (EC 5.3.1.24), encoded by ECUMN_1561.
- 1-(2-Carboxyphenylamino)-1-deoxy-D-ribulose 5-phosphate + H+ → H2O + C'-(3-Indolyl)-glycerol 3-phosphate + CO2 in the cytosol. Indole-3-glycerol-phosphate synthase (EC 4.1.1.48), encoded by ECUMN_1561.
- C'-(3-Indolyl)-glycerol 3-phosphate + L-Serine → L-Tryptophan + Glyceraldehyde 3-phosphate + H2O in the cytosol. Tryptophan synthase (indoleglycerol phosphate) (EC 4.2.1.20), encoded by ECUMN_1559 and ECUMN_1560.
- L-Tryptophan + H2O ⇌ Pyruvate + Indole + Ammonium in the cytosol. Tryptophanase (L-tryptophan) (EC 4.1.99.1), encoded by ECUMN_4239.
- L-Serine + Indole → L-Tryptophan + H2O in the cytosol. Tryptophan synthase (indole) (EC 4.2.1.122, 4.2.1.20), encoded by ECUMN_1559 and ECUMN_1560.
- C'-(3-Indolyl)-glycerol 3-phosphate → Indole + Glyceraldehyde 3-phosphate in the cytosol. Tryptophan synthase (indoleglycerol phosphate) (EC 4.1.2.8, 4.2.1.20), encoded by ECUMN_1559 and ECUMN_1560.
- L-Phenylalanine + 2-Oxoglutarate ⇌ Phenylpyruvate + L-Glutamate in the cytosol. Phenylalanine transaminase (EC 2.6.1.1, 2.6.1.5, 2.6.1.57), encoded by ECUMN_4588 or ECUMN_1122 or ECUMN_4296.
- L-Tyrosine + 2-Oxoglutarate ⇌ L-Glutamate + 3-(4-Hydroxyphenyl)pyruvate in the cytosol. Tyrosine transaminase (EC 2.6.1.1, 2.6.1.5, 2.6.1.57), encoded by ECUMN_4588 or ECUMN_1122.
- chorismate → Prephenate in the cytosol. Chorismate mutase (EC 5.4.99.5), encoded by ECUMN_2924 or ECUMN_2925.
- Nicotinamide adenine dinucleotide + Prephenate → 3-(4-Hydroxyphenyl)pyruvate + CO2 + Nicotinamide adenine dinucleotide - reduced in the cytosol. Prephenate dehydrogenase (EC 1.3.1.12), encoded by ECUMN_2925.
- H+ + Prephenate → Phenylpyruvate + CO2 + H2O in the cytosol. Prephenate dehydratase (EC 4.2.1.51, 4.2.1.91), encoded by ECUMN_2924.
- Quinate + Nicotinamide adenine dinucleotide ⇌ 2 H+ + 3-Dehydroquinate + Nicotinamide adenine dinucleotide - reduced in the cytosol. Quinate dehydrogenase (EC 1.1.1.24, 1.1.1.282), encoded by ECUMN_1981.
- Phosphotyrosine + H2O → Phosphate + L-Tyrosine in the periplasm. Phospho-L-tyrosine phosphatase (periplasmic), encoded by ECUMN_4591.